Ralstonia solanacearum GMI1000 iRP1476 (SysBioInra/RBApy): Heme biosynthesis
Organism: Ralstonia pseudosolanacearum GMI1000
12 reactions and 12 genes.

1. putative hemeA synthase
   H2O + Heme_O -> 2 H2 + Heme_A  (cytoplasm)
   Genes: RSc0371

2. glutamyl tRNA reductase, EC 1.2.1.70
   L Glutamyl tRNA Glu + Nicotinamide adenine dinucleotide phosphate reduced + proton H -> NADP+ + tRNA Glu + L Glutamate 1 semialdehyde  (cytoplasm)
   Genes: RSc2900

3. glutamate 1 semialdehyde aminotransferase, EC 5.4.3.8
   L Glutamate 1 semialdehyde <-> 5 Amino 4 oxopentanoate  (cytoplasm)
   Genes: RSc0666

4. porphobilinogen_synthase, EC 4.2.1.24
   2 5 Amino 4 oxopentanoate -> Porphobilinogen + proton H + 2 H2O  (cytoplasm)
   Genes: RSc2989

5. coproporphyrinogen oxidase O2 required, EC 1.3.3.3
   2 proton H + Coproporphyrinogen_III + Dioxygen -> 2 CO2 + Protoporphyrinogen_IX + 2 H2O  (cytoplasm)
   Genes: RSc2192

6. protoporphyrinogen oxidase aerobic, EC 1.3.3.4
   1.5 Dioxygen + Protoporphyrinogen_IX -> 3 H2O + Protoporphyrin  (cytoplasm)
   Genes: NoAssignment

7. Ferrochelatase, EC 4.99.1.1
   Iron 2 + Protoporphyrin -> Protoheme + 2 proton H  (cytoplasm)
   Genes: RSc2643

8. uroporphyrinogen decarboxylase uroporphyrinogen III, EC 4.1.1.37
   Uroporphyrinogen_III + 4 proton H -> 4 CO2 + Coproporphyrinogen_III  (cytoplasm)
   Genes: RSc3303

9. Oxygen Independent coproporphyrinogen III oxidase, EC 1.3.99.22
   2 S Adenosyl L methionine + Coproporphyrinogen_III -> Protoporphyrinogen_IX + 2 L_Methionine + 2 5 Deoxyadenosine + 2 CO2  (cytoplasm)
   Genes: RSc2161

10. Heme O synthase, EC 2.5.1.-
   H2O + Farnesyl_diphosphate + Protoheme -> Heme_O + Diphosphate  (cytoplasm)
   Genes: RSc0372

11. hydroxymethylbilane_synthase, EC 2.5.1.61
   H2O + 4 Porphobilinogen -> 4 Ammonium + Hydroxymethylbilane  (cytoplasm)
   Genes: RSc2357

12. uroporphyrinogen III synthase, EC 4.2.1.75
   Hydroxymethylbilane -> Uroporphyrinogen_III + H2O  (cytoplasm)
   Genes: RSc2356

Genes: RSc0371, RSc2900, RSc2192, RSc2161, RSc2643, RSc2356, RSc3303, RSc0372, RSc0666, NoAssignment, RSc2989, RSc2357